Cardiolipin Biosynthesis CL(18:0/18:1(11Z)/18:2(9Z,12Z)/18:0) (SMP0069579, PW070592)

Organism: Mus musculus
Category: Metabolic

Description
Cardiolipin (CL) is an important component of the inner mitochondrial membrane where it constitutes about 20% of the total lipid composition. It is essential for the optimal function of numerous enzymes that are involved in mitochondrial energy metabolism (Wikipedia). Cardiolipin biosynthesis occurs mainly in the mitochondria, but there also exists an alternative synthesis route for CDP-diacylglycerol that takes place in the endoplasmic reticulum. This second route may supplement this pathway. All membrane-localized enzymes are coloured dark green in the image. First, dihydroxyacetone phosphate (or glycerone phosphate) from glycolysis is used by the cytosolic enzyme glycerol-3-phosphate dehydrogenase [NAD(+)] to synthesize sn-glycerol 3-phosphate. Second, the mitochondrial outer membrane enzyme glycerol-3-phosphate acyltransferase esterifies an acyl-group to the sn-1 position of sn-glycerol 3-phosphate to form 1-acyl-sn-glycerol 3-phosphate (lysophosphatidic acid or LPA). Third, the enzyme 1-acyl-sn-glycerol-3-phosphate acyltransferase converts LPA into phosphatidic acid (PA or 1,2-diacyl-sn-glycerol 3-phosphate) by esterifying an acyl-group to the sn-2 position of the glycerol backbone. PA is then transferred to the inner mitochondrial membrane to continue cardiolipin synthesis. Fourth, magnesium-dependent phosphatidate cytidylyltransferase catalyzes the conversion of PA into CDP-diacylglycerol. Fifth, CDP-diacylglycerol--glycerol-3-phosphate 3-phosphatidyltransferase synthesizes phosphatidylglycerophosphate (PGP). Sixth, phosphatidylglycerophosphatase and protein-tyrosine phosphatase dephosphorylates PGP to form phosphatidylglycerol (PG). Last, cardiolipin synthase catalyzes the synthesis of cardiolipin by transferring a phosphatidyl group from a second CDP-diacylglycerol to PG. It requires a divalent metal cation cofactor.

Steps
1. NADH + Dihydroxyacetone phosphate + Hydrogen Ion => NAD + Glycerol 3-phosphate; catalyst: Glycerol-3-phosphate dehydrogenase [NAD(+)], cytoplasmic (Gpd1)
2. Stearoyl-CoA + Glycerol 3-phosphate => Coenzyme A + LPA(18:0/0:0); catalyst: Glycerol-3-phosphate acyltransferase 1, mitochondrial (Gpam)
3. LPA(18:0/0:0) + cis-Vaccenoyl-CoA => Coenzyme A + PA(18:0/18:1(11Z)); catalyst: 1-acyl-sn-glycerol-3-phosphate acyltransferase epsilon (Agpat5)
4. Transport: PA(18:0/18:1(11Z)) [Mitochondrial Outer Membrane] => PA(18:0/18:1(11Z)) [Mitochondrial Inner Membrane]
5. Cytidine triphosphate + PA(18:0/18:1(11Z)) => CDP-DG(18:0/18:1(11Z)) + Pyrophosphate; catalyst: Phosphatidate cytidylyltransferase 2 (Cds2); EC 2.7.7.41
6. CDP-DG(18:0/18:1(11Z)) + Glycerol 3-phosphate => Cytidine monophosphate + PGP(18:0/18:1(11Z)); catalyst: CDP-diacylglycerol--glycerol-3-phosphate 3-phosphatidyltransferase, mitochondrial (Pgs1); EC 2.7.8.5
7. Water + PGP(18:0/18:1(11Z)) => PG(18:0/18:1(11Z)) + Phosphate; catalyst: Phosphatidylglycerophosphatase and protein-tyrosine phosphatase 1 (Ptpmt1)
8. PG(18:0/18:1(11Z)) + CDP-DG(18:2(9Z,12Z)/18:0) => Cytidine monophosphate + CL(18:0/18:1(11Z)/18:2(9Z,12Z)/18:0); catalyst: Cardiolipin synthase (CMP-forming) (Crls1)

Linked pathways
Glycolysis via Dihydroxyacetone phosphate

Proteins
Glycerol-3-phosphate acyltransferase 1, mitochondrial (Gpam, Q61586); Phosphatidylglycerophosphatase and protein-tyrosine phosphatase 1 (Ptpmt1, Q66GT5); CDP-diacylglycerol--glycerol-3-phosphate 3-phosphatidyltransferase, mitochondrial (Pgs1, Q8BHF7); Phosphatidate cytidylyltransferase 2 (Cds2, Q99L43); 1-acyl-sn-glycerol-3-phosphate acyltransferase epsilon (Agpat5, Q9D1E8); Cardiolipin synthase (CMP-forming) (Crls1, Q80ZM8); Glycerol-3-phosphate dehydrogenase [NAD(+)], cytoplasmic (Gpd1, P13707)

Metabolites
CDP-DG(18:0/18:1(11Z)); CDP-DG(18:2(9Z,12Z)/18:0); CL(18:0/18:1(11Z)/18:2(9Z,12Z)/18:0); Coenzyme A; Cytidine monophosphate; Cytidine triphosphate; Dihydroxyacetone phosphate; Glycerol 3-phosphate; Hydrogen Ion; LPA(18:0/0:0); NAD; NADH; PA(18:0/18:1(11Z)); PG(18:0/18:1(11Z)); PGP(18:0/18:1(11Z)); Phosphate; Pyrophosphate; Stearoyl-CoA; Water; cis-Vaccenoyl-CoA